blankName (bsc-life/mteapy): Fatty acid elongation (even-chain)
Organism: Homo sapiens
20 reactions and 15 genes.

1. MAR02190, EC 2.3.1.199
   H+ + malonyl-CoA + palmitoyl-CoA -> 3-oxooctadecanoyl-CoA + CO2 + CoA  (cytosol)
   Genes: ELOVL5 or ELOVL1 or ELOVL4 or ELOVL3 or ELOVL7 or ELOVL6 or ELOVL2
   Evidence: PMID 16564093, 19505953, 17583696, 12032166, 11567032

2. 3-hydroxyoctadecanoyl-CoA:NADP+ oxidoreductase (MAR02191), EC 1.1.1.330
   3-oxooctadecanoyl-CoA + H+ + NADPH -> 3-hydroxyoctadecanoyl-CoA + NADP+  (cytosol)
   Genes: HSD17B12
   Evidence: PMID 10479480, 12482854

3. MAR02193, EC 4.2.1.134
   3-hydroxyoctadecanoyl-CoA -> (2E)-octadecenoyl-CoA + H2O  (cytosol)
   Genes: HACD3 or HIGD2A or HACD1 or HACD4 or HACD2
   Evidence: PMID 16564093, 4379659

4. octadecanoyl-CoA:NADP+ trans-2-oxidoreductase (MAR02194), EC 1.3.1.93
   (2E)-octadecenoyl-CoA + H+ + NADPH -> NADP+ + stearoyl-CoA  (cytosol)
   Genes: TECR or TECRL
   Evidence: PMID 12482854, 10479480

5. MAR02201, EC 2.3.1.199
   H+ + malonyl-CoA + stearoyl-CoA -> 3-oxoeicosanoyl-CoA + CO2 + CoA  (cytosol)
   Genes: ELOVL5 or ELOVL1 or ELOVL4 or ELOVL3 or ELOVL7 or ELOVL6 or ELOVL2
   Evidence: PMID 10479480

6. MAR02202, EC 1.1.1.330
   3-oxoeicosanoyl-CoA + H+ + NADPH -> 3-hydroxyeicosanoyl-CoA + NADP+  (cytosol)
   Genes: HSD17B12
   Evidence: PMID 10479480

7. MAR02203, EC 4.2.1.134
   3-hydroxyeicosanoyl-CoA -> (2E)-eicosenoyl-CoA + H2O  (cytosol)
   Genes: HACD3 or HIGD2A or HACD1 or HACD4 or HACD2
   Evidence: PMID 10479480

8. MAR02204, EC 1.3.1.93
   (2E)-eicosenoyl-CoA + H+ + NADPH -> eicosanoyl-CoA + NADP+  (cytosol)
   Genes: TECR or TECRL
   Evidence: PMID 10479480

9. MAR02205, EC 2.3.1.199
   eicosanoyl-CoA + H+ + malonyl-CoA -> 3-oxodocosanoyl-CoA + CO2 + CoA  (cytosol)
   Genes: ELOVL5 or ELOVL1 or ELOVL4 or ELOVL3 or ELOVL7 or ELOVL6 or ELOVL2
   Evidence: PMID 10479480, 19826053

10. MAR02208, EC 1.1.1.330
   3-oxodocosanoyl-CoA + H+ + NADPH -> 3-hydroxydocosanoyl-CoA + NADP+  (cytosol)
   Genes: HSD17B12
   Evidence: PMID 10479480

11. MAR02209, EC 4.2.1.134
   3-hydroxydocosanoyl-CoA -> (2E)-docosenoyl-CoA + H2O  (cytosol)
   Genes: HACD3 or HIGD2A or HACD1 or HACD4 or HACD2
   Evidence: PMID 10479480

12. MAR02210, EC 1.3.1.93
   (2E)-docosenoyl-CoA + H+ + NADPH -> docosanoyl-CoA + NADP+  (cytosol)
   Genes: TECR or TECRL
   Evidence: PMID 10479480

13. MAR02211, EC 2.3.1.199
   docosanoyl-CoA + H+ + malonyl-CoA -> 3-oxotetracosanoyl-CoA + CO2 + CoA  (cytosol)
   Genes: ELOVL5 or ELOVL1 or ELOVL4 or ELOVL3 or ELOVL7 or ELOVL6 or ELOVL2
   Evidence: PMID 10479480

14. MAR02212, EC 1.1.1.330
   3-oxotetracosanoyl-CoA + H+ + NADPH -> 3-hydroxytetracosanoyl-CoA + NADP+  (cytosol)
   Genes: HSD17B12
   Evidence: PMID 10479480

15. MAR02213, EC 4.2.1.134
   3-hydroxytetracosanoyl-CoA -> (2E)-tetracosenoyl-CoA + H2O  (cytosol)
   Genes: HACD3 or HIGD2A or HACD1 or HACD4 or HACD2
   Evidence: PMID 10479480

16. MAR02214, EC 1.3.1.93
   (2E)-tetracosenoyl-CoA + H+ + NADPH -> NADP+ + tetracosanoyl-CoA  (cytosol)
   Genes: TECR or TECRL
   Evidence: PMID 10479480

17. MAR02215, EC 2.3.1.199
   H+ + malonyl-CoA + tetracosanoyl-CoA -> 3-oxohexacosanoyl-CoA + CO2 + CoA  (cytosol)
   Genes: ELOVL5 or ELOVL1 or ELOVL4 or ELOVL3 or ELOVL7 or ELOVL6 or ELOVL2
   Evidence: PMID 18728184, 16036915

18. MAR02217, EC 1.1.1.330
   3-oxohexacosanoyl-CoA + H+ + NADPH -> 3-hydroxyhexacosanoyl-CoA + NADP+  (cytosol)
   Genes: HSD17B12

19. MAR02218, EC 4.2.1.134
   3-hydroxyhexacosanoyl-CoA -> (2E)-hexacosenoyl-CoA + H2O  (cytosol)
   Genes: HACD3 or HIGD2A or HACD1 or HACD4 or HACD2

20. MAR02219, EC 1.3.1.93
   (2E)-hexacosenoyl-CoA + H+ + NADPH -> hexacosanoyl-CoA + NADP+  (cytosol)
   Genes: TECR or TECRL

Genes: ELOVL5, ELOVL1, ELOVL4, ELOVL3, ELOVL7, ELOVL6, ELOVL2, HSD17B12, HACD3, HIGD2A, HACD1, HACD4, HACD2, TECR, TECRL